Valine, leucine and isoleucine degradation in an organism or community that the file does not name (part 1 of 2)
Subsystem of irreversible_cochliobolus_maize_leaf_community (niazchebuet/mazie_CH), a genome-scale metabolic model of an organism or community that the file does not name. It holds 107 reactions and 47 genes.
The model file names no subsystems; reactions are grouped by the subsystem or pathway that their identifiers have in BiGG, VMH, KEGG or MetaCyc, so a group may be only a fragment of its pathway.

reaction | equation | compartment | EC | gene rule | PMID
r2300: 3-hydroxy-2-methylbutyryl-CoA dehydrogenase | (2S,3S)-3-hydroxy-2-methylbutanoyl-CoA + NAD+ (mitochondrial) => 2-Methylacetoacetyl-CoA + NADH (mitochondrial) | mitochondrion | 1.1.1.178 | - | -
R00927[c]: acetyl-CoA propanoyl-CoA 2-C-acetyltransferase|2-methylacetoacetyl-CoA thiolase | 2-Methyl-Aceto-Acetyl-CoA + CoA => Acetyl-CoA + Propanoyl-CoA | cytosol | - | GRMZM2G062029 or GRMZM5G830250 or GRMZM5G860137 or GRMZM5G830250 or GRMZM5G866758 or GRMZM5G830250 or GRMZM2G085474 or GRMZM5G860137 or GRMZM5G866758 or GRMZM5G860137 or GRMZM2G085474 or GRMZM5G866758 or GRMZM2G085474 | -
R00927[d]: acetyl-CoA propanoyl-CoA 2-C-acetyltransferase|2-methylacetoacetyl-CoA thiolase | 2-Methyl-Aceto-Acetyl-CoA + CoA => Acetyl-CoA + Propanoyl-CoA | d | - | GRMZM2G062029 or GRMZM5G830250 or GRMZM5G860137 or GRMZM5G830250 or GRMZM5G866758 or GRMZM5G830250 or GRMZM2G085474 or GRMZM5G860137 or GRMZM5G866758 or GRMZM5G860137 or GRMZM2G085474 or GRMZM5G866758 or GRMZM2G085474 | -
R04203[m]: (2S,3S)-3-hydroxy-2-methylbutanoyl-CoA NAD+ oxidoreductase | (2S,3S)-3-Hydroxy-2-Methylbutanoyl-CoA + NAD => H+ + NADH + 2-Methyl-Aceto-Acetyl-CoA | mitochondrion | - | GRMZM2G132903 | -
R00927[m]: acetyl-CoA propanoyl-CoA 2-C-acetyltransferase|2-methylacetoacetyl-CoA thiolase | 2-Methyl-Aceto-Acetyl-CoA + CoA => Acetyl-CoA + Propanoyl-CoA | mitochondrion | - | GRMZM2G062029 or GRMZM5G830250 or GRMZM5G860137 or GRMZM5G830250 or GRMZM5G866758 or GRMZM5G830250 or GRMZM2G085474 or GRMZM5G860137 or GRMZM5G866758 or GRMZM5G860137 or GRMZM2G085474 or GRMZM5G866758 or GRMZM2G085474 | -
R00935[m]_REV: (S)-Methylmalonate semialdehyde NAD+ oxidoreductase (CoA-propanoylating) (rev) | H+ + NADH + CO2 + Propanoyl-CoA => (S)-Methylmalonate Semialdehyde + NAD + CoA | mitochondrion | - | GRMZM2G001898 | -
R04188[m]: L-3-amino-isobutanoate 2-oxoglutarate aminotransferase | Glt + (S)-Methylmalonate Semialdehyde => L-3-Amino-Isobutanoate + 2-Ketoglutarate | mitochondrion | - | - | -
R01090[m]_FWD: L-Leucine 2-oxoglutarate aminotransferase (fwd) | L-Leucine + 2-Ketoglutarate => 2K-4Ch3-Pentanoate + Glt | mitochondrion | - | GRMZM2G055899 or GRMZM5G860824 or GRMZM2G055899 or GRMZM2G127308 or GRMZM2G055899 or GRMZM2G127160 or GRMZM2G055899 or GRMZM2G141810 or GRMZM2G055899 or GRMZM2G069596 or GRMZM2G055899 or GRMZM2G066345 or GRMZM2G055899 or GRMZM2G320013 or GRMZM2G055899 or GRMZM2G047347 or GRMZM2G055899 or GRMZM2G153536 or GRMZM2G055899 or GRMZM2G108416 or GRMZM2G055899 or GRMZM2G071208 or GRMZM5G860824 or GRMZM2G127308 or GRMZM5G860824 or GRMZM2G127160 or GRMZM5G860824 or GRMZM2G141810 or GRMZM5G860824 or GRMZM2G069596 or GRMZM5G860824 or GRMZM2G066345 or GRMZM5G860824 or GRMZM2G320013 or GRMZM5G860824 or GRMZM2G047347 or GRMZM5G860824 or GRMZM2G153536 or GRMZM5G860824 or GRMZM2G108416 or GRMZM5G860824 or GRMZM2G071208 or GRMZM2G127308 or GRMZM2G127160 or GRMZM2G127308 or GRMZM2G141810 or GRMZM2G127308 or GRMZM2G069596 or GRMZM2G127308 or GRMZM2G066345 or GRMZM2G127308 or GRMZM2G320013 or GRMZM2G127308 or GRMZM2G047347 or GRMZM2G127308 or GRMZM2G153536 or GRMZM2G127308 or GRMZM2G108416 or GRMZM2G127308 or GRMZM2G071208 or GRMZM2G127160 or GRMZM2G141810 or GRMZM2G127160 or GRMZM2G069596 or GRMZM2G127160 or GRMZM2G066345 or GRMZM2G127160 or GRMZM2G320013 or GRMZM2G127160 or GRMZM2G047347 or GRMZM2G127160 or GRMZM2G153536 or GRMZM2G127160 or GRMZM2G108416 or GRMZM2G127160 or GRMZM2G071208 or GRMZM2G141810 or GRMZM2G069596 or GRMZM2G141810 or GRMZM2G066345 or GRMZM2G141810 or GRMZM2G320013 or GRMZM2G141810 or GRMZM2G047347 or GRMZM2G141810 or GRMZM2G153536 or GRMZM2G141810 or GRMZM2G108416 or GRMZM2G141810 or GRMZM2G071208 or GRMZM2G069596 or GRMZM2G066345 or GRMZM2G069596 or GRMZM2G320013 or GRMZM2G069596 or GRMZM2G047347 or GRMZM2G069596 or GRMZM2G153536 or GRMZM2G069596 or GRMZM2G108416 or GRMZM2G069596 or GRMZM2G071208 or GRMZM2G066345 or GRMZM2G320013 or GRMZM2G066345 or GRMZM2G047347 or GRMZM2G066345 or GRMZM2G153536 or GRMZM2G066345 or GRMZM2G108416 or GRMZM2G066345 or GRMZM2G071208 or GRMZM2G320013 or GRMZM2G047347 or GRMZM2G320013 or GRMZM2G153536 or GRMZM2G320013 or GRMZM2G108416 or GRMZM2G320013 or GRMZM2G071208 or GRMZM2G047347 or GRMZM2G153536 or GRMZM2G047347 or GRMZM2G108416 or GRMZM2G047347 or GRMZM2G071208 or GRMZM2G153536 or GRMZM2G108416 or GRMZM2G153536 or GRMZM2G071208 or GRMZM2G108416 or GRMZM2G071208 | -
R01090[m]_REV: L-Leucine 2-oxoglutarate aminotransferase (rev) | 2K-4Ch3-Pentanoate + Glt => L-Leucine + 2-Ketoglutarate | mitochondrion | - | GRMZM2G055899 or GRMZM5G860824 or GRMZM2G055899 or GRMZM2G127308 or GRMZM2G055899 or GRMZM2G127160 or GRMZM2G055899 or GRMZM2G141810 or GRMZM2G055899 or GRMZM2G069596 or GRMZM2G055899 or GRMZM2G066345 or GRMZM2G055899 or GRMZM2G320013 or GRMZM2G055899 or GRMZM2G047347 or GRMZM2G055899 or GRMZM2G153536 or GRMZM2G055899 or GRMZM2G108416 or GRMZM2G055899 or GRMZM2G071208 or GRMZM5G860824 or GRMZM2G127308 or GRMZM5G860824 or GRMZM2G127160 or GRMZM5G860824 or GRMZM2G141810 or GRMZM5G860824 or GRMZM2G069596 or GRMZM5G860824 or GRMZM2G066345 or GRMZM5G860824 or GRMZM2G320013 or GRMZM5G860824 or GRMZM2G047347 or GRMZM5G860824 or GRMZM2G153536 or GRMZM5G860824 or GRMZM2G108416 or GRMZM5G860824 or GRMZM2G071208 or GRMZM2G127308 or GRMZM2G127160 or GRMZM2G127308 or GRMZM2G141810 or GRMZM2G127308 or GRMZM2G069596 or GRMZM2G127308 or GRMZM2G066345 or GRMZM2G127308 or GRMZM2G320013 or GRMZM2G127308 or GRMZM2G047347 or GRMZM2G127308 or GRMZM2G153536 or GRMZM2G127308 or GRMZM2G108416 or GRMZM2G127308 or GRMZM2G071208 or GRMZM2G127160 or GRMZM2G141810 or GRMZM2G127160 or GRMZM2G069596 or GRMZM2G127160 or GRMZM2G066345 or GRMZM2G127160 or GRMZM2G320013 or GRMZM2G127160 or GRMZM2G047347 or GRMZM2G127160 or GRMZM2G153536 or GRMZM2G127160 or GRMZM2G108416 or GRMZM2G127160 or GRMZM2G071208 or GRMZM2G141810 or GRMZM2G069596 or GRMZM2G141810 or GRMZM2G066345 or GRMZM2G141810 or GRMZM2G320013 or GRMZM2G141810 or GRMZM2G047347 or GRMZM2G141810 or GRMZM2G153536 or GRMZM2G141810 or GRMZM2G108416 or GRMZM2G141810 or GRMZM2G071208 or GRMZM2G069596 or GRMZM2G066345 or GRMZM2G069596 or GRMZM2G320013 or GRMZM2G069596 or GRMZM2G047347 or GRMZM2G069596 or GRMZM2G153536 or GRMZM2G069596 or GRMZM2G108416 or GRMZM2G069596 or GRMZM2G071208 or GRMZM2G066345 or GRMZM2G320013 or GRMZM2G066345 or GRMZM2G047347 or GRMZM2G066345 or GRMZM2G153536 or GRMZM2G066345 or GRMZM2G108416 or GRMZM2G066345 or GRMZM2G071208 or GRMZM2G320013 or GRMZM2G047347 or GRMZM2G320013 or GRMZM2G153536 or GRMZM2G320013 or GRMZM2G108416 or GRMZM2G320013 or GRMZM2G071208 or GRMZM2G047347 or GRMZM2G153536 or GRMZM2G047347 or GRMZM2G108416 or GRMZM2G047347 or GRMZM2G071208 or GRMZM2G153536 or GRMZM2G108416 or GRMZM2G153536 or GRMZM2G071208 or GRMZM2G108416 or GRMZM2G071208 | -
R01214[m]_FWD: L-Valine 2-oxoglutarate aminotransferase (fwd) | L-Valine + 2-Ketoglutarate => 2-Keto-Isovalerate + Glt | mitochondrion | - | GRMZM2G055899 or GRMZM5G860824 or GRMZM2G055899 or GRMZM2G127308 or GRMZM2G055899 or GRMZM2G127160 or GRMZM2G055899 or GRMZM2G141810 or GRMZM2G055899 or GRMZM2G069596 or GRMZM2G055899 or GRMZM2G066345 or GRMZM2G055899 or GRMZM2G320013 or GRMZM2G055899 or GRMZM2G047347 or GRMZM2G055899 or GRMZM2G153536 or GRMZM2G055899 or GRMZM2G108416 or GRMZM2G055899 or GRMZM2G071208 or GRMZM5G860824 or GRMZM2G127308 or GRMZM5G860824 or GRMZM2G127160 or GRMZM5G860824 or GRMZM2G141810 or GRMZM5G860824 or GRMZM2G069596 or GRMZM5G860824 or GRMZM2G066345 or GRMZM5G860824 or GRMZM2G320013 or GRMZM5G860824 or GRMZM2G047347 or GRMZM5G860824 or GRMZM2G153536 or GRMZM5G860824 or GRMZM2G108416 or GRMZM5G860824 or GRMZM2G071208 or GRMZM2G127308 or GRMZM2G127160 or GRMZM2G127308 or GRMZM2G141810 or GRMZM2G127308 or GRMZM2G069596 or GRMZM2G127308 or GRMZM2G066345 or GRMZM2G127308 or GRMZM2G320013 or GRMZM2G127308 or GRMZM2G047347 or GRMZM2G127308 or GRMZM2G153536 or GRMZM2G127308 or GRMZM2G108416 or GRMZM2G127308 or GRMZM2G071208 or GRMZM2G127160 or GRMZM2G141810 or GRMZM2G127160 or GRMZM2G069596 or GRMZM2G127160 or GRMZM2G066345 or GRMZM2G127160 or GRMZM2G320013 or GRMZM2G127160 or GRMZM2G047347 or GRMZM2G127160 or GRMZM2G153536 or GRMZM2G127160 or GRMZM2G108416 or GRMZM2G127160 or GRMZM2G071208 or GRMZM2G141810 or GRMZM2G069596 or GRMZM2G141810 or GRMZM2G066345 or GRMZM2G141810 or GRMZM2G320013 or GRMZM2G141810 or GRMZM2G047347 or GRMZM2G141810 or GRMZM2G153536 or GRMZM2G141810 or GRMZM2G108416 or GRMZM2G141810 or GRMZM2G071208 or GRMZM2G069596 or GRMZM2G066345 or GRMZM2G069596 or GRMZM2G320013 or GRMZM2G069596 or GRMZM2G047347 or GRMZM2G069596 or GRMZM2G153536 or GRMZM2G069596 or GRMZM2G108416 or GRMZM2G069596 or GRMZM2G071208 or GRMZM2G066345 or GRMZM2G320013 or GRMZM2G066345 or GRMZM2G047347 or GRMZM2G066345 or GRMZM2G153536 or GRMZM2G066345 or GRMZM2G108416 or GRMZM2G066345 or GRMZM2G071208 or GRMZM2G320013 or GRMZM2G047347 or GRMZM2G320013 or GRMZM2G153536 or GRMZM2G320013 or GRMZM2G108416 or GRMZM2G320013 or GRMZM2G071208 or GRMZM2G047347 or GRMZM2G153536 or GRMZM2G047347 or GRMZM2G108416 or GRMZM2G047347 or GRMZM2G071208 or GRMZM2G153536 or GRMZM2G108416 or GRMZM2G153536 or GRMZM2G071208 or GRMZM2G108416 or GRMZM2G071208 | -
R01214[m]_REV: L-Valine 2-oxoglutarate aminotransferase (rev) | 2-Keto-Isovalerate + Glt => L-Valine + 2-Ketoglutarate | mitochondrion | - | GRMZM2G055899 or GRMZM5G860824 or GRMZM2G055899 or GRMZM2G127308 or GRMZM2G055899 or GRMZM2G127160 or GRMZM2G055899 or GRMZM2G141810 or GRMZM2G055899 or GRMZM2G069596 or GRMZM2G055899 or GRMZM2G066345 or GRMZM2G055899 or GRMZM2G320013 or GRMZM2G055899 or GRMZM2G047347 or GRMZM2G055899 or GRMZM2G153536 or GRMZM2G055899 or GRMZM2G108416 or GRMZM2G055899 or GRMZM2G071208 or GRMZM5G860824 or GRMZM2G127308 or GRMZM5G860824 or GRMZM2G127160 or GRMZM5G860824 or GRMZM2G141810 or GRMZM5G860824 or GRMZM2G069596 or GRMZM5G860824 or GRMZM2G066345 or GRMZM5G860824 or GRMZM2G320013 or GRMZM5G860824 or GRMZM2G047347 or GRMZM5G860824 or GRMZM2G153536 or GRMZM5G860824 or GRMZM2G108416 or GRMZM5G860824 or GRMZM2G071208 or GRMZM2G127308 or GRMZM2G127160 or GRMZM2G127308 or GRMZM2G141810 or GRMZM2G127308 or GRMZM2G069596 or GRMZM2G127308 or GRMZM2G066345 or GRMZM2G127308 or GRMZM2G320013 or GRMZM2G127308 or GRMZM2G047347 or GRMZM2G127308 or GRMZM2G153536 or GRMZM2G127308 or GRMZM2G108416 or GRMZM2G127308 or GRMZM2G071208 or GRMZM2G127160 or GRMZM2G141810 or GRMZM2G127160 or GRMZM2G069596 or GRMZM2G127160 or GRMZM2G066345 or GRMZM2G127160 or GRMZM2G320013 or GRMZM2G127160 or GRMZM2G047347 or GRMZM2G127160 or GRMZM2G153536 or GRMZM2G127160 or GRMZM2G108416 or GRMZM2G127160 or GRMZM2G071208 or GRMZM2G141810 or GRMZM2G069596 or GRMZM2G141810 or GRMZM2G066345 or GRMZM2G141810 or GRMZM2G320013 or GRMZM2G141810 or GRMZM2G047347 or GRMZM2G141810 or GRMZM2G153536 or GRMZM2G141810 or GRMZM2G108416 or GRMZM2G141810 or GRMZM2G071208 or GRMZM2G069596 or GRMZM2G066345 or GRMZM2G069596 or GRMZM2G320013 or GRMZM2G069596 or GRMZM2G047347 or GRMZM2G069596 or GRMZM2G153536 or GRMZM2G069596 or GRMZM2G108416 or GRMZM2G069596 or GRMZM2G071208 or GRMZM2G066345 or GRMZM2G320013 or GRMZM2G066345 or GRMZM2G047347 or GRMZM2G066345 or GRMZM2G153536 or GRMZM2G066345 or GRMZM2G108416 or GRMZM2G066345 or GRMZM2G071208 or GRMZM2G320013 or GRMZM2G047347 or GRMZM2G320013 or GRMZM2G153536 or GRMZM2G320013 or GRMZM2G108416 or GRMZM2G320013 or GRMZM2G071208 or GRMZM2G047347 or GRMZM2G153536 or GRMZM2G047347 or GRMZM2G108416 or GRMZM2G047347 or GRMZM2G071208 or GRMZM2G153536 or GRMZM2G108416 or GRMZM2G153536 or GRMZM2G071208 or GRMZM2G108416 or GRMZM2G071208 | -
R02199[m]_FWD: L-Isoleucine 2-oxoglutarate aminotransferase (fwd) | Ile + 2-Ketoglutarate => (S)-3-Methyl-2-Oxopentanoic Acid + Glt | mitochondrion | - | GRMZM2G153536 or GRMZM2G069596 or GRMZM2G071208 or GRMZM2G055899 or GRMZM5G860824 or GRMZM2G127308 or GRMZM2G127160 or GRMZM2G141810 or GRMZM2G066345 or GRMZM2G320013 or GRMZM2G047347 or GRMZM2G108416 | -
R02199[m]_REV: L-Isoleucine 2-oxoglutarate aminotransferase (rev) | (S)-3-Methyl-2-Oxopentanoic Acid + Glt => Ile + 2-Ketoglutarate | mitochondrion | - | GRMZM2G153536 or GRMZM2G069596 or GRMZM2G071208 or GRMZM2G055899 or GRMZM5G860824 or GRMZM2G127308 or GRMZM2G127160 or GRMZM2G141810 or GRMZM2G066345 or GRMZM2G320013 or GRMZM2G047347 or GRMZM2G108416 | -
R07603[m]_FWD: (fwd) | Thiamin Diphosphate + (S)-3-Methyl-2-Oxopentanoic Acid => 2-Methyl-1-Hydroxybutyl-Thpp + CO2 | mitochondrion | - | GRMZM2G088689 or GRMZM2G037614 | -
R07603[m]_REV: (rev) | 2-Methyl-1-Hydroxybutyl-Thpp + CO2 => Thiamin Diphosphate + (S)-3-Methyl-2-Oxopentanoic Acid | mitochondrion | - | GRMZM2G088689 or GRMZM2G037614 | -
R07599[m]_FWD: (fwd) | 2-Keto-Isovalerate + Thiamin Diphosphate => 2-Methyl-1-Hydroxypropyl-Thpp + CO2 | mitochondrion | - | GRMZM2G088689 or GRMZM2G037614 | -
R07599[m]_REV: (rev) | 2-Methyl-1-Hydroxypropyl-Thpp + CO2 => 2-Keto-Isovalerate + Thiamin Diphosphate | mitochondrion | - | GRMZM2G088689 or GRMZM2G037614 | -
R07600[m]_REV: (rev) | Thiamin Diphosphate + [Dihydrolipoyllysine-Residue (2-Methylpropanoyl)Transferase] S-(2-Methylpropanoyl)Dihydrolipoyllysine => Enzyme N6-(Lipoyl)Lysine + 2-Methyl-1-Hydroxypropyl-Thpp | mitochondrion | - | GRMZM2G088689 or GRMZM2G037614 | -
R07600[m]_FWD: (fwd) | Enzyme N6-(Lipoyl)Lysine + 2-Methyl-1-Hydroxypropyl-Thpp => Thiamin Diphosphate + [Dihydrolipoyllysine-Residue (2-Methylpropanoyl)Transferase] S-(2-Methylpropanoyl)Dihydrolipoyllysine | mitochondrion | - | GRMZM2G088689 or GRMZM2G037614 | -
R07601[m]_FWD: (fwd) | 2K-4Ch3-Pentanoate + Thiamin Diphosphate => 3-Methyl-1-Hydroxybutyl-Thpp + CO2 | mitochondrion | - | GRMZM2G088689 or GRMZM2G037614 | -
R07601[m]_REV: (rev) | 3-Methyl-1-Hydroxybutyl-Thpp + CO2 => 2K-4Ch3-Pentanoate + Thiamin Diphosphate | mitochondrion | - | GRMZM2G088689 or GRMZM2G037614 | -
R07602[m]_REV: (rev) | Thiamin Diphosphate + [Dihydrolipoyllysine-Residue (2-Methylpropanoyl)Transferase] S-(3-Methylbutanoyl)Dihydrolipoyllysine => Enzyme N6-(Lipoyl)Lysine + 3-Methyl-1-Hydroxybutyl-Thpp | mitochondrion | - | GRMZM2G088689 or GRMZM2G037614 | -
R07602[m]_FWD: (fwd) | Enzyme N6-(Lipoyl)Lysine + 3-Methyl-1-Hydroxybutyl-Thpp => Thiamin Diphosphate + [Dihydrolipoyllysine-Residue (2-Methylpropanoyl)Transferase] S-(3-Methylbutanoyl)Dihydrolipoyllysine | mitochondrion | - | GRMZM2G088689 or GRMZM2G037614 | -
R07604[m]_REV: (rev) | Thiamin Diphosphate + [Dihydrolipoyllysine-Residue (2-Methylpropanoyl)Transferase] S-(2-Methylbutanoyl)Dihydrolipoyllysine => Enzyme N6-(Lipoyl)Lysine + 2-Methyl-1-Hydroxybutyl-Thpp | mitochondrion | - | GRMZM2G088689 or GRMZM2G037614 | -
R07604[m]_FWD: (fwd) | Enzyme N6-(Lipoyl)Lysine + 2-Methyl-1-Hydroxybutyl-Thpp => Thiamin Diphosphate + [Dihydrolipoyllysine-Residue (2-Methylpropanoyl)Transferase] S-(2-Methylbutanoyl)Dihydrolipoyllysine | mitochondrion | - | GRMZM2G088689 or GRMZM2G037614 | -
R03174_mod[m]: (S)-2-methylbutanoyl-CoA enzyme N6-(dihydrolipoyl)lysine S-(2-methylbutanoyl)transferase | [Dihydrolipoyllysine-Residue (2-Methylpropanoyl)Transferase] S-(2-Methylbutanoyl)Dihydrolipoyllysine + CoA => 2-Methyl-Butyryl-CoA + Enzyme N6-(Dihydrolipoyl)Lysine | mitochondrion | - | GRMZM2G043762 | -
R02662[m]_FWD: 2-methylpropanoyl-CoA enzyme N6-(dihydrolipoyl)lysine S-(2-methylpropanoyl)transferase (fwd) | 2-Methylpropanoyl-CoA + Enzyme N6-(Dihydrolipoyl)Lysine => [Dihydrolipoyllysine-Residue (2-Methylpropanoyl)Transferase] S-(2-Methylpropanoyl)Dihydrolipoyllysine + CoA | mitochondrion | - | GRMZM2G043762 | -
R02662[m]_REV: 2-methylpropanoyl-CoA enzyme N6-(dihydrolipoyl)lysine S-(2-methylpropanoyl)transferase (rev) | [Dihydrolipoyllysine-Residue (2-Methylpropanoyl)Transferase] S-(2-Methylpropanoyl)Dihydrolipoyllysine + CoA => 2-Methylpropanoyl-CoA + Enzyme N6-(Dihydrolipoyl)Lysine | mitochondrion | - | GRMZM2G043762 | -
R04097[m]_FWD: 3-methylbutanoyl-CoA enzyme N6-(dihydrolipoyl)lysine S-(3-methylbutanoyl)transferase (fwd) | 3-Methylbutanoyl-CoA + Enzyme N6-(Dihydrolipoyl)Lysine => [Dihydrolipoyllysine-Residue (2-Methylpropanoyl)Transferase] S-(3-Methylbutanoyl)Dihydrolipoyllysine + CoA | mitochondrion | - | GRMZM2G043762 | -
R04097[m]_REV: 3-methylbutanoyl-CoA enzyme N6-(dihydrolipoyl)lysine S-(3-methylbutanoyl)transferase (rev) | [Dihydrolipoyllysine-Residue (2-Methylpropanoyl)Transferase] S-(3-Methylbutanoyl)Dihydrolipoyllysine + CoA => 3-Methylbutanoyl-CoA + Enzyme N6-(Dihydrolipoyl)Lysine | mitochondrion | - | GRMZM2G043762 | -
R04095[m]_FWD: 3-methylbutanoyl-CoA electron-transfer flavoprotein 2,3-oxidoreductase (fwd) | FAD + 3-Methylbutanoyl-CoA => 3-Methyl-Crotonyl-CoA + FADH2 | mitochondrion | - | GRMZM2G001297 | -
R04138[m]: 3-Methylcrotonoyl-CoA carbon-dioxide ligase (ADP-forming) | ATP + HCO3 + 3-Methyl-Crotonyl-CoA => ADP + Orthophosphate + 3-Methylglutaconyl-CoA | mitochondrion | - | GRMZM2G702490 | -
R02085[m]: (S)-3-Hydroxy-3-methylglutaryl-CoA hydro-lyase (trans-3-methylglutaconyl-CoA-forming) | 3-Methylglutaconyl-CoA + H2O => (S)-3-Hydroxy-3-Methylglutaryl-CoA | mitochondrion | - | GRMZM2G094655 | -
R04095[m]_REV: 3-methylbutanoyl-CoA electron-transfer flavoprotein 2,3-oxidoreductase (rev) | 3-Methyl-Crotonyl-CoA + FADH2 => FAD + 3-Methylbutanoyl-CoA | mitochondrion | - | GRMZM2G001297 | -
R00935[m]_FWD: (S)-Methylmalonate semialdehyde NAD+ oxidoreductase (CoA-propanoylating) (fwd) | (S)-Methylmalonate Semialdehyde + NAD + CoA => H+ + NADH + CO2 + Propanoyl-CoA | mitochondrion | - | GRMZM2G001898 | -
R04203[x]: (2S,3S)-3-hydroxy-2-methylbutanoyl-CoA NAD+ oxidoreductase | (2S,3S)-3-Hydroxy-2-Methylbutanoyl-CoA + NAD => H+ + NADH + 2-Methyl-Aceto-Acetyl-CoA | compartment x | - | GRMZM2G132903 | -
R00927[x]: acetyl-CoA propanoyl-CoA 2-C-acetyltransferase|2-methylacetoacetyl-CoA thiolase | 2-Methyl-Aceto-Acetyl-CoA + CoA => Acetyl-CoA + Propanoyl-CoA | compartment x | - | GRMZM2G062029 or GRMZM5G830250 or GRMZM5G860137 or GRMZM5G830250 or GRMZM5G866758 or GRMZM5G830250 or GRMZM2G085474 or GRMZM5G860137 or GRMZM5G866758 or GRMZM5G860137 or GRMZM2G085474 or GRMZM5G866758 or GRMZM2G085474 | -
R04203[n]: (2S,3S)-3-hydroxy-2-methylbutanoyl-CoA NAD+ oxidoreductase | (2S,3S)-3-Hydroxy-2-Methylbutanoyl-CoA + NAD => H+ + NADH + 2-Methyl-Aceto-Acetyl-CoA | nucleus | - | GRMZM2G132903 | -
R00927[n]: acetyl-CoA propanoyl-CoA 2-C-acetyltransferase|2-methylacetoacetyl-CoA thiolase | 2-Methyl-Aceto-Acetyl-CoA + CoA => Acetyl-CoA + Propanoyl-CoA | nucleus | - | GRMZM2G062029 or GRMZM5G830250 or GRMZM5G860137 or GRMZM5G830250 or GRMZM5G866758 or GRMZM5G830250 or GRMZM2G085474 or GRMZM5G860137 or GRMZM5G866758 or GRMZM5G860137 or GRMZM2G085474 or GRMZM5G866758 or GRMZM2G085474 | -
R00935[n]_REV: (S)-Methylmalonate semialdehyde NAD+ oxidoreductase (CoA-propanoylating) (rev) | H+ + NADH + CO2 + Propanoyl-CoA => (S)-Methylmalonate Semialdehyde + NAD + CoA | nucleus | - | GRMZM2G001898 | -
R04188[n]: L-3-amino-isobutanoate 2-oxoglutarate aminotransferase | Glt + (S)-Methylmalonate Semialdehyde => L-3-Amino-Isobutanoate + 2-Ketoglutarate | nucleus | - | - | -
R01090[n]_FWD: L-Leucine 2-oxoglutarate aminotransferase (fwd) | L-Leucine + 2-Ketoglutarate => Glt + 2K-4Ch3-Pentanoate | nucleus | - | GRMZM2G055899 or GRMZM5G860824 or GRMZM2G055899 or GRMZM2G127308 or GRMZM2G055899 or GRMZM2G127160 or GRMZM2G055899 or GRMZM2G141810 or GRMZM2G055899 or GRMZM2G069596 or GRMZM2G055899 or GRMZM2G066345 or GRMZM2G055899 or GRMZM2G320013 or GRMZM2G055899 or GRMZM2G047347 or GRMZM2G055899 or GRMZM2G153536 or GRMZM2G055899 or GRMZM2G108416 or GRMZM2G055899 or GRMZM2G071208 or GRMZM5G860824 or GRMZM2G127308 or GRMZM5G860824 or GRMZM2G127160 or GRMZM5G860824 or GRMZM2G141810 or GRMZM5G860824 or GRMZM2G069596 or GRMZM5G860824 or GRMZM2G066345 or GRMZM5G860824 or GRMZM2G320013 or GRMZM5G860824 or GRMZM2G047347 or GRMZM5G860824 or GRMZM2G153536 or GRMZM5G860824 or GRMZM2G108416 or GRMZM5G860824 or GRMZM2G071208 or GRMZM2G127308 or GRMZM2G127160 or GRMZM2G127308 or GRMZM2G141810 or GRMZM2G127308 or GRMZM2G069596 or GRMZM2G127308 or GRMZM2G066345 or GRMZM2G127308 or GRMZM2G320013 or GRMZM2G127308 or GRMZM2G047347 or GRMZM2G127308 or GRMZM2G153536 or GRMZM2G127308 or GRMZM2G108416 or GRMZM2G127308 or GRMZM2G071208 or GRMZM2G127160 or GRMZM2G141810 or GRMZM2G127160 or GRMZM2G069596 or GRMZM2G127160 or GRMZM2G066345 or GRMZM2G127160 or GRMZM2G320013 or GRMZM2G127160 or GRMZM2G047347 or GRMZM2G127160 or GRMZM2G153536 or GRMZM2G127160 or GRMZM2G108416 or GRMZM2G127160 or GRMZM2G071208 or GRMZM2G141810 or GRMZM2G069596 or GRMZM2G141810 or GRMZM2G066345 or GRMZM2G141810 or GRMZM2G320013 or GRMZM2G141810 or GRMZM2G047347 or GRMZM2G141810 or GRMZM2G153536 or GRMZM2G141810 or GRMZM2G108416 or GRMZM2G141810 or GRMZM2G071208 or GRMZM2G069596 or GRMZM2G066345 or GRMZM2G069596 or GRMZM2G320013 or GRMZM2G069596 or GRMZM2G047347 or GRMZM2G069596 or GRMZM2G153536 or GRMZM2G069596 or GRMZM2G108416 or GRMZM2G069596 or GRMZM2G071208 or GRMZM2G066345 or GRMZM2G320013 or GRMZM2G066345 or GRMZM2G047347 or GRMZM2G066345 or GRMZM2G153536 or GRMZM2G066345 or GRMZM2G108416 or GRMZM2G066345 or GRMZM2G071208 or GRMZM2G320013 or GRMZM2G047347 or GRMZM2G320013 or GRMZM2G153536 or GRMZM2G320013 or GRMZM2G108416 or GRMZM2G320013 or GRMZM2G071208 or GRMZM2G047347 or GRMZM2G153536 or GRMZM2G047347 or GRMZM2G108416 or GRMZM2G047347 or GRMZM2G071208 or GRMZM2G153536 or GRMZM2G108416 or GRMZM2G153536 or GRMZM2G071208 or GRMZM2G108416 or GRMZM2G071208 | -
R01090[n]_REV: L-Leucine 2-oxoglutarate aminotransferase (rev) | Glt + 2K-4Ch3-Pentanoate => L-Leucine + 2-Ketoglutarate | nucleus | - | GRMZM2G055899 or GRMZM5G860824 or GRMZM2G055899 or GRMZM2G127308 or GRMZM2G055899 or GRMZM2G127160 or GRMZM2G055899 or GRMZM2G141810 or GRMZM2G055899 or GRMZM2G069596 or GRMZM2G055899 or GRMZM2G066345 or GRMZM2G055899 or GRMZM2G320013 or GRMZM2G055899 or GRMZM2G047347 or GRMZM2G055899 or GRMZM2G153536 or GRMZM2G055899 or GRMZM2G108416 or GRMZM2G055899 or GRMZM2G071208 or GRMZM5G860824 or GRMZM2G127308 or GRMZM5G860824 or GRMZM2G127160 or GRMZM5G860824 or GRMZM2G141810 or GRMZM5G860824 or GRMZM2G069596 or GRMZM5G860824 or GRMZM2G066345 or GRMZM5G860824 or GRMZM2G320013 or GRMZM5G860824 or GRMZM2G047347 or GRMZM5G860824 or GRMZM2G153536 or GRMZM5G860824 or GRMZM2G108416 or GRMZM5G860824 or GRMZM2G071208 or GRMZM2G127308 or GRMZM2G127160 or GRMZM2G127308 or GRMZM2G141810 or GRMZM2G127308 or GRMZM2G069596 or GRMZM2G127308 or GRMZM2G066345 or GRMZM2G127308 or GRMZM2G320013 or GRMZM2G127308 or GRMZM2G047347 or GRMZM2G127308 or GRMZM2G153536 or GRMZM2G127308 or GRMZM2G108416 or GRMZM2G127308 or GRMZM2G071208 or GRMZM2G127160 or GRMZM2G141810 or GRMZM2G127160 or GRMZM2G069596 or GRMZM2G127160 or GRMZM2G066345 or GRMZM2G127160 or GRMZM2G320013 or GRMZM2G127160 or GRMZM2G047347 or GRMZM2G127160 or GRMZM2G153536 or GRMZM2G127160 or GRMZM2G108416 or GRMZM2G127160 or GRMZM2G071208 or GRMZM2G141810 or GRMZM2G069596 or GRMZM2G141810 or GRMZM2G066345 or GRMZM2G141810 or GRMZM2G320013 or GRMZM2G141810 or GRMZM2G047347 or GRMZM2G141810 or GRMZM2G153536 or GRMZM2G141810 or GRMZM2G108416 or GRMZM2G141810 or GRMZM2G071208 or GRMZM2G069596 or GRMZM2G066345 or GRMZM2G069596 or GRMZM2G320013 or GRMZM2G069596 or GRMZM2G047347 or GRMZM2G069596 or GRMZM2G153536 or GRMZM2G069596 or GRMZM2G108416 or GRMZM2G069596 or GRMZM2G071208 or GRMZM2G066345 or GRMZM2G320013 or GRMZM2G066345 or GRMZM2G047347 or GRMZM2G066345 or GRMZM2G153536 or GRMZM2G066345 or GRMZM2G108416 or GRMZM2G066345 or GRMZM2G071208 or GRMZM2G320013 or GRMZM2G047347 or GRMZM2G320013 or GRMZM2G153536 or GRMZM2G320013 or GRMZM2G108416 or GRMZM2G320013 or GRMZM2G071208 or GRMZM2G047347 or GRMZM2G153536 or GRMZM2G047347 or GRMZM2G108416 or GRMZM2G047347 or GRMZM2G071208 or GRMZM2G153536 or GRMZM2G108416 or GRMZM2G153536 or GRMZM2G071208 or GRMZM2G108416 or GRMZM2G071208 | -
R01214[n]_FWD: L-Valine 2-oxoglutarate aminotransferase (fwd) | L-Valine + 2-Ketoglutarate => Glt + 2-Keto-Isovalerate | nucleus | - | GRMZM2G055899 or GRMZM5G860824 or GRMZM2G055899 or GRMZM2G127308 or GRMZM2G055899 or GRMZM2G127160 or GRMZM2G055899 or GRMZM2G141810 or GRMZM2G055899 or GRMZM2G069596 or GRMZM2G055899 or GRMZM2G066345 or GRMZM2G055899 or GRMZM2G320013 or GRMZM2G055899 or GRMZM2G047347 or GRMZM2G055899 or GRMZM2G153536 or GRMZM2G055899 or GRMZM2G108416 or GRMZM2G055899 or GRMZM2G071208 or GRMZM5G860824 or GRMZM2G127308 or GRMZM5G860824 or GRMZM2G127160 or GRMZM5G860824 or GRMZM2G141810 or GRMZM5G860824 or GRMZM2G069596 or GRMZM5G860824 or GRMZM2G066345 or GRMZM5G860824 or GRMZM2G320013 or GRMZM5G860824 or GRMZM2G047347 or GRMZM5G860824 or GRMZM2G153536 or GRMZM5G860824 or GRMZM2G108416 or GRMZM5G860824 or GRMZM2G071208 or GRMZM2G127308 or GRMZM2G127160 or GRMZM2G127308 or GRMZM2G141810 or GRMZM2G127308 or GRMZM2G069596 or GRMZM2G127308 or GRMZM2G066345 or GRMZM2G127308 or GRMZM2G320013 or GRMZM2G127308 or GRMZM2G047347 or GRMZM2G127308 or GRMZM2G153536 or GRMZM2G127308 or GRMZM2G108416 or GRMZM2G127308 or GRMZM2G071208 or GRMZM2G127160 or GRMZM2G141810 or GRMZM2G127160 or GRMZM2G069596 or GRMZM2G127160 or GRMZM2G066345 or GRMZM2G127160 or GRMZM2G320013 or GRMZM2G127160 or GRMZM2G047347 or GRMZM2G127160 or GRMZM2G153536 or GRMZM2G127160 or GRMZM2G108416 or GRMZM2G127160 or GRMZM2G071208 or GRMZM2G141810 or GRMZM2G069596 or GRMZM2G141810 or GRMZM2G066345 or GRMZM2G141810 or GRMZM2G320013 or GRMZM2G141810 or GRMZM2G047347 or GRMZM2G141810 or GRMZM2G153536 or GRMZM2G141810 or GRMZM2G108416 or GRMZM2G141810 or GRMZM2G071208 or GRMZM2G069596 or GRMZM2G066345 or GRMZM2G069596 or GRMZM2G320013 or GRMZM2G069596 or GRMZM2G047347 or GRMZM2G069596 or GRMZM2G153536 or GRMZM2G069596 or GRMZM2G108416 or GRMZM2G069596 or GRMZM2G071208 or GRMZM2G066345 or GRMZM2G320013 or GRMZM2G066345 or GRMZM2G047347 or GRMZM2G066345 or GRMZM2G153536 or GRMZM2G066345 or GRMZM2G108416 or GRMZM2G066345 or GRMZM2G071208 or GRMZM2G320013 or GRMZM2G047347 or GRMZM2G320013 or GRMZM2G153536 or GRMZM2G320013 or GRMZM2G108416 or GRMZM2G320013 or GRMZM2G071208 or GRMZM2G047347 or GRMZM2G153536 or GRMZM2G047347 or GRMZM2G108416 or GRMZM2G047347 or GRMZM2G071208 or GRMZM2G153536 or GRMZM2G108416 or GRMZM2G153536 or GRMZM2G071208 or GRMZM2G108416 or GRMZM2G071208 | -
R01214[n]_REV: L-Valine 2-oxoglutarate aminotransferase (rev) | Glt + 2-Keto-Isovalerate => L-Valine + 2-Ketoglutarate | nucleus | - | GRMZM2G055899 or GRMZM5G860824 or GRMZM2G055899 or GRMZM2G127308 or GRMZM2G055899 or GRMZM2G127160 or GRMZM2G055899 or GRMZM2G141810 or GRMZM2G055899 or GRMZM2G069596 or GRMZM2G055899 or GRMZM2G066345 or GRMZM2G055899 or GRMZM2G320013 or GRMZM2G055899 or GRMZM2G047347 or GRMZM2G055899 or GRMZM2G153536 or GRMZM2G055899 or GRMZM2G108416 or GRMZM2G055899 or GRMZM2G071208 or GRMZM5G860824 or GRMZM2G127308 or GRMZM5G860824 or GRMZM2G127160 or GRMZM5G860824 or GRMZM2G141810 or GRMZM5G860824 or GRMZM2G069596 or GRMZM5G860824 or GRMZM2G066345 or GRMZM5G860824 or GRMZM2G320013 or GRMZM5G860824 or GRMZM2G047347 or GRMZM5G860824 or GRMZM2G153536 or GRMZM5G860824 or GRMZM2G108416 or GRMZM5G860824 or GRMZM2G071208 or GRMZM2G127308 or GRMZM2G127160 or GRMZM2G127308 or GRMZM2G141810 or GRMZM2G127308 or GRMZM2G069596 or GRMZM2G127308 or GRMZM2G066345 or GRMZM2G127308 or GRMZM2G320013 or GRMZM2G127308 or GRMZM2G047347 or GRMZM2G127308 or GRMZM2G153536 or GRMZM2G127308 or GRMZM2G108416 or GRMZM2G127308 or GRMZM2G071208 or GRMZM2G127160 or GRMZM2G141810 or GRMZM2G127160 or GRMZM2G069596 or GRMZM2G127160 or GRMZM2G066345 or GRMZM2G127160 or GRMZM2G320013 or GRMZM2G127160 or GRMZM2G047347 or GRMZM2G127160 or GRMZM2G153536 or GRMZM2G127160 or GRMZM2G108416 or GRMZM2G127160 or GRMZM2G071208 or GRMZM2G141810 or GRMZM2G069596 or GRMZM2G141810 or GRMZM2G066345 or GRMZM2G141810 or GRMZM2G320013 or GRMZM2G141810 or GRMZM2G047347 or GRMZM2G141810 or GRMZM2G153536 or GRMZM2G141810 or GRMZM2G108416 or GRMZM2G141810 or GRMZM2G071208 or GRMZM2G069596 or GRMZM2G066345 or GRMZM2G069596 or GRMZM2G320013 or GRMZM2G069596 or GRMZM2G047347 or GRMZM2G069596 or GRMZM2G153536 or GRMZM2G069596 or GRMZM2G108416 or GRMZM2G069596 or GRMZM2G071208 or GRMZM2G066345 or GRMZM2G320013 or GRMZM2G066345 or GRMZM2G047347 or GRMZM2G066345 or GRMZM2G153536 or GRMZM2G066345 or GRMZM2G108416 or GRMZM2G066345 or GRMZM2G071208 or GRMZM2G320013 or GRMZM2G047347 or GRMZM2G320013 or GRMZM2G153536 or GRMZM2G320013 or GRMZM2G108416 or GRMZM2G320013 or GRMZM2G071208 or GRMZM2G047347 or GRMZM2G153536 or GRMZM2G047347 or GRMZM2G108416 or GRMZM2G047347 or GRMZM2G071208 or GRMZM2G153536 or GRMZM2G108416 or GRMZM2G153536 or GRMZM2G071208 or GRMZM2G108416 or GRMZM2G071208 | -
R02199[n]_FWD: L-Isoleucine 2-oxoglutarate aminotransferase (fwd) | Ile + 2-Ketoglutarate => (S)-3-Methyl-2-Oxopentanoic Acid + Glt | nucleus | - | GRMZM2G153536 or GRMZM2G069596 or GRMZM2G071208 or GRMZM2G055899 or GRMZM5G860824 or GRMZM2G127308 or GRMZM2G127160 or GRMZM2G141810 or GRMZM2G066345 or GRMZM2G320013 or GRMZM2G047347 or GRMZM2G108416 | -
R02199[n]_REV: L-Isoleucine 2-oxoglutarate aminotransferase (rev) | (S)-3-Methyl-2-Oxopentanoic Acid + Glt => Ile + 2-Ketoglutarate | nucleus | - | GRMZM2G153536 or GRMZM2G069596 or GRMZM2G071208 or GRMZM2G055899 or GRMZM5G860824 or GRMZM2G127308 or GRMZM2G127160 or GRMZM2G141810 or GRMZM2G066345 or GRMZM2G320013 or GRMZM2G047347 or GRMZM2G108416 | -
R07603[n]_FWD: (fwd) | Thiamin Diphosphate + (S)-3-Methyl-2-Oxopentanoic Acid => 2-Methyl-1-Hydroxybutyl-Thpp + CO2 | nucleus | - | GRMZM2G088689 or GRMZM2G037614 | -
R07603[n]_REV: (rev) | 2-Methyl-1-Hydroxybutyl-Thpp + CO2 => Thiamin Diphosphate + (S)-3-Methyl-2-Oxopentanoic Acid | nucleus | - | GRMZM2G088689 or GRMZM2G037614 | -
R07599[n]_FWD: (fwd) | 2-Keto-Isovalerate + Thiamin Diphosphate => 2-Methyl-1-Hydroxypropyl-Thpp + CO2 | nucleus | - | GRMZM2G088689 or GRMZM2G037614 | -
R07599[n]_REV: (rev) | 2-Methyl-1-Hydroxypropyl-Thpp + CO2 => 2-Keto-Isovalerate + Thiamin Diphosphate | nucleus | - | GRMZM2G088689 or GRMZM2G037614 | -
R07600[n]_REV: (rev) | Thiamin Diphosphate + [Dihydrolipoyllysine-Residue (2-Methylpropanoyl)Transferase] S-(2-Methylpropanoyl)Dihydrolipoyllysine => Enzyme N6-(Lipoyl)Lysine + 2-Methyl-1-Hydroxypropyl-Thpp | nucleus | - | GRMZM2G088689 or GRMZM2G037614 | -
R07600[n]_FWD: (fwd) | Enzyme N6-(Lipoyl)Lysine + 2-Methyl-1-Hydroxypropyl-Thpp => Thiamin Diphosphate + [Dihydrolipoyllysine-Residue (2-Methylpropanoyl)Transferase] S-(2-Methylpropanoyl)Dihydrolipoyllysine | nucleus | - | GRMZM2G088689 or GRMZM2G037614 | -
R07601[n]_FWD: (fwd) | 2K-4Ch3-Pentanoate + Thiamin Diphosphate => 3-Methyl-1-Hydroxybutyl-Thpp + CO2 | nucleus | - | GRMZM2G088689 or GRMZM2G037614 | -
R07601[n]_REV: (rev) | 3-Methyl-1-Hydroxybutyl-Thpp + CO2 => 2K-4Ch3-Pentanoate + Thiamin Diphosphate | nucleus | - | GRMZM2G088689 or GRMZM2G037614 | -
R07602[n]_REV: (rev) | Thiamin Diphosphate + [Dihydrolipoyllysine-Residue (2-Methylpropanoyl)Transferase] S-(3-Methylbutanoyl)Dihydrolipoyllysine => Enzyme N6-(Lipoyl)Lysine + 3-Methyl-1-Hydroxybutyl-Thpp | nucleus | - | GRMZM2G088689 or GRMZM2G037614 | -
R07602[n]_FWD: (fwd) | Enzyme N6-(Lipoyl)Lysine + 3-Methyl-1-Hydroxybutyl-Thpp => Thiamin Diphosphate + [Dihydrolipoyllysine-Residue (2-Methylpropanoyl)Transferase] S-(3-Methylbutanoyl)Dihydrolipoyllysine | nucleus | - | GRMZM2G088689 or GRMZM2G037614 | -
R07604[n]_REV: (rev) | Thiamin Diphosphate + [Dihydrolipoyllysine-Residue (2-Methylpropanoyl)Transferase] S-(2-Methylbutanoyl)Dihydrolipoyllysine => Enzyme N6-(Lipoyl)Lysine + 2-Methyl-1-Hydroxybutyl-Thpp | nucleus | - | GRMZM2G088689 or GRMZM2G037614 | -
R07604[n]_FWD: (fwd) | Enzyme N6-(Lipoyl)Lysine + 2-Methyl-1-Hydroxybutyl-Thpp => Thiamin Diphosphate + [Dihydrolipoyllysine-Residue (2-Methylpropanoyl)Transferase] S-(2-Methylbutanoyl)Dihydrolipoyllysine | nucleus | - | GRMZM2G088689 or GRMZM2G037614 | -
R03174_mod[n]: (S)-2-methylbutanoyl-CoA enzyme N6-(dihydrolipoyl)lysine S-(2-methylbutanoyl)transferase | [Dihydrolipoyllysine-Residue (2-Methylpropanoyl)Transferase] S-(2-Methylbutanoyl)Dihydrolipoyllysine + CoA => 2-Methyl-Butyryl-CoA + Enzyme N6-(Dihydrolipoyl)Lysine | nucleus | - | GRMZM2G043762 | -
R02662[n]_FWD: 2-methylpropanoyl-CoA enzyme N6-(dihydrolipoyl)lysine S-(2-methylpropanoyl)transferase (fwd) | 2-Methylpropanoyl-CoA + Enzyme N6-(Dihydrolipoyl)Lysine => [Dihydrolipoyllysine-Residue (2-Methylpropanoyl)Transferase] S-(2-Methylpropanoyl)Dihydrolipoyllysine + CoA | nucleus | - | GRMZM2G043762 | -